Pathway: Quorum sensing - Pseudomonas sp. MM213
KEGG pathway psmd02024
Organism: Pseudomonas sp. MM213 (Prokaryotes > Bacteria > other Gammaproteobacteria > Pseudomonas)
Genes are placed on KEGG's reference pathway by orthology. The organism may not use every step.
Only part of this genome's gene assignments is listed here.
Class: Cellular Processes > Cellular community - prokaryotes

[Interactions and regulation (reference wiring, genes placed by orthology)]
crp induces expression of zur.

[Genes]
ribA (K5R88_17360): GTP cyclohydrolase II [K01497; EC 3.5.4.25]
K5R88_10855: 3-deoxy-7-phosphoheptulonate synthase [K01626; EC 2.5.1.54]
trpE (K5R88_17935): anthranilate synthase component I [K01657; EC 4.1.3.27]
fadD1 (K5R88_14050): long-chain-fatty-acid---CoA ligase [K01897; EC 6.2.1.3]
fadD2 (K5R88_14055): long-chain-fatty-acid---CoA ligase [K01897; EC 6.2.1.3]
secB (K5R88_22750): preprotein translocase subunit SecB [K03071]
secE (K5R88_17775): preprotein translocase subunit SecE [K03073]
secG (K5R88_24980): preprotein translocase subunit SecG [K03075]
secY (K5R88_17610): preprotein translocase subunit SecY [K03076]
ffh (K5R88_26535): signal recognition particle subunit SRP54 [K03106; EC 3.6.5.4]
ftsY (K5R88_19000): fused signal recognition particle receptor [K03110]
yajC (K5R88_26210): preprotein translocase subunit YajC [K03210]
yidC (K5R88_21005): YidC/Oxa1 family membrane protein insertase [K03217]
hfq (K5R88_23785): host factor-I protein [K03666]
zur (K5R88_21305): Fur family transcriptional regulator, zinc uptake regulator [K09823]
crp (K5R88_17910): CRP/FNR family transcriptional regulator, cyclic AMP receptor protein [K10914]
